Inositol phosphate metabolism in Odoribacter splanchnicus (strain ATCC 29572 / DSM 20712 / JCM 15291 / NCTC 10825 / 1651/6)
Subsystem of Path2Models BMID000000141734, a genome-scale metabolic model of Odoribacter splanchnicus (strain ATCC 29572 / DSM 20712 / JCM 15291 / NCTC 10825 / 1651/6). It holds 4 reactions and 4 genes.
The model assigns no subsystems; reactions are grouped by the KEGG pathway of their KEGG reaction, so a group may be only a fragment of its pathway. Arrows are two-way because the pipeline did not curate directions.

1. D-glyceraldehyde-3-phosphate aldose-ketose-isomerase (MNXR5115_i), EC 5.3.1.1
   glycerone phosphate <=> D-glyceraldehyde 3-phosphate  (intracellular)
   Genes: Odosp_1121 or MetaCyc_GI68_1131_MONOMER

2. 1D-myo-Inositol 3-phosphate phosphohydrolase (MNXR3546_i), EC 3.1.3.25
   H2O + 1D-myo-inositol 3-phosphate(2-) <=> myo-inositol + phosphate  (intracellular)
   Genes: Odosp_0598

3. 1D-myo-Inositol 4-phosphate phosphohydrolase (MNXR3547_i), EC 3.1.3.25
   H2O + 1D-myo-inositol 4-phosphate(2-) <=> myo-inositol + phosphate  (intracellular)
   Genes: Odosp_0598

4. 1D-myo-Inositol 1-phosphate phosphohydrolase (MNXR3542_i), EC 3.1.3.25
   H2O + 1D-myo-inositol 1-phosphate(2-) <=> myo-inositol + phosphate  (intracellular)
   Genes: Odosp_0598 or MetaCyc_GI68_601_MONOMER